Unassigned in Salmonella enterica subsp enterica serovar Paratyphi A str GZ9A00052
Subsystem of AGORA2 Salmonella enterica subsp enterica serovar Paratyphi A str GZ9A00052, a genome-scale metabolic model of Salmonella enterica subsp enterica serovar Paratyphi A str GZ9A00052, version 2.01. It holds 6 reactions and 7 genes.

- H+ + Oxaloacetate -> CO2 + Pyruvate in the cytosol. Oxaloacetate Decarboxylase (EC 1.1.1.38, 1.1.1.40, 4.1.1.-, 4.1.1.3), encoded by GZSPA_RS0106150 or GZSPA_RS28535.
- ATP + H+ + Propionate -> Propinol adenylate + Diphosphate in the cytosol. Propanoate:CoA ligase (AMP-forming) irreversible, encoded by GZSPA_RS25440.
- Propinol adenylate + CoA <-> AMP + H+ + Propanoyl-CoA in the cytosol. Propinol Adenylate:Coa Ligase (AMP-Forming) Ec:6.2.1.17 Ec:6.2.1.1, encoded by GZSPA_RS25440.
- ATP + D-glycerate -> 3-Phospho-D-glycerate + ADP + H+ in the cytosol. ATP:(R)-Glycerate 3-Phosphotransferase Ec:2.7.1.31, encoded by GZSPA_RS08455 or GZSPA_RS19540 or GZSPA_RS16620.
- Isocitrate + NADP+ <-> oxalatosuccinate(3-) + H+ + NADPH in the cytosol. Isocitrate:NADP+ Oxidoreductase (Decarboxylating) Ec:1.1.1.42, encoded by GZSPA_RS13960.
- oxalatosuccinate(3-) + H+ -> 2-Oxoglutarate + CO2 in the cytosol. Oxalosuccinate:NADP+ Oxidoreductase (Decarboxylating) Ec:1.1.1.42, encoded by GZSPA_RS13960.

Genes: GZSPA_RS0106150, GZSPA_RS28535, GZSPA_RS13960, GZSPA_RS25440, GZSPA_RS08455, GZSPA_RS19540, GZSPA_RS16620